Nucleotide interconversion in Streptococcus infantis ATCC 700779
Subsystem of AGORA2 Streptococcus infantis ATCC 700779, a genome-scale metabolic model of Streptococcus infantis ATCC 700779, version 2.01. It holds 54 reactions and 30 genes.

reaction | equation | compartment | EC | gene rule | PMID
deoxycytidine kinase | ATP + Deoxycytidine <-> ADP + dCMP + proton | cytosol | 2.7.1.74 | - | -
Cytidylate Kinase (dCMP) | ATP + dCMP <-> ADP + dCDP | cytosol | 2.7.4.13, 2.7.4.14, 2.7.4.25 | g.3632.peg.1639 | -
adenylate kinase (dCTP) | AMP + dCTP <-> ADP + dCDP | cytosol | - | 889204.3.274_17.peg | -
Adenylate Kinase | AMP + ATP <-> 2 ADP | cytosol | 2.7.4.3 | 889204.3.274_17.peg | -
adenylate kinase (dTTP) | AMP + dTTP <-> ADP + dTDP | cytosol | - | 889204.3.274_17.peg | -
Adentylate Kinase (GTP) | AMP + GTP <-> ADP + GDP | cytosol | 2.7.4.10, 2.7.4.4 | 889204.3.274_17.peg | -
Adenylate Cyclase | ATP -> 3,5-cyclic AMP(1-) + Diphosphate | cytosol | 4.6.1.1 | g.3632.peg.8 or g.3632.peg.8 | -
ADPribose Diphosphatase | ADPribose + Water -> AMP + 2 proton + alpha-D-Ribose 5-phosphate | cytosol | 3.6.1.13 | g.3632.peg.439 | -
3, 5-Bisphosphate Nucleotidase | Water + adenosine 3,5-bismonophosphate(4-) -> AMP + hydrogenphosphate | cytosol | 3.1.3.7, 3.1.3.97 | - | -
CTP Synthase (NH3) | ATP + Ammonium + UTP -> ADP + CTP + 2 proton + hydrogenphosphate | cytosol | 6.3.4.2 | g.3632.peg.666 | -
adenylate kinase (CTP) | AMP + CTP <-> ADP + CDP | cytosol | - | 889204.3.274_17.peg | -
Cytidylate Kinase (CMP) | ATP + CMP <-> ADP + CDP | cytosol | 2.7.4.14, 2.7.4.25 | g.3632.peg.1639 | -
Ribonucleoside-Diphosphate Reductase (CDP) | CDP + Reduced thioredoxin -> dCDP + Water + Oxidized thioredoxin | cytosol | 1.17.4.1 | g.3632.peg.1704 and g.3632.peg.777 and g.3632.peg.175 | -
ribonucleoside-triphosphate reductase (CTP) | CTP + Reduced thioredoxin -> dCTP + Water + Oxidized thioredoxin | cytosol | 1.17.4.2 | g.3632.peg.428 or g.3632.peg.1003 | -
ATPcytidine 5-Phosphotransferase | ATP + Cytidine -> ADP + CMP + proton | cytosol | 2.7.1.213, 2.7.1.48 | g.3632.peg.338 | -
cytidine kinase (GTP) | Cytidine + GTP -> CMP + GDP + proton | cytosol | 2.7.1.213, 2.7.1.48 | g.3632.peg.338 | -
ITPcytidine 5-phosphotransferase | Cytidine + ITP(3-) -> CMP + proton + IDP(3-) | cytosol | 2.7.4.14 | g.3632.peg.1639 | -
UTPcytidine 5-phosphotransferase | Cytidine + UTP -> CMP + proton + UDP | cytosol | 2.7.1.48 | g.3632.peg.338 | -
Deoxyguanylate Kinase (dGMP:ATP) | ATP + dGMP <-> ADP + dGDP | cytosol | 2.7.4.12, 2.7.4.13, 2.7.4.8 | g.3632.peg.601 or g.3632.peg.601 | -
adenylate kinase (dGTP) | AMP + dGTP <-> ADP + dGDP | cytosol | - | 889204.3.274_17.peg | -
Deoxyuridine Kinase (ATP:Deoxyuridine) | ATP + Deoxyuridine -> ADP + dUMP + proton | cytosol | 2.7.1.145, 2.7.1.21 | g.3632.peg.434 | -
Thymidylate Synthase | dUMP + 5,10-Methylenetetrahydrofolate -> 7,8-Dihydrofolate + dTMP | cytosol | 2.1.1.45 | 889204.3.1119_20.peg | -
DTMP Kinase | ATP + dTMP -> ADP + dTDP | cytosol | 2.7.4.12, 2.7.4.13, 2.7.4.9 | g.3632.peg.116 | -
ATP:dUMP Phosphotransferase | ATP + dUMP <-> ADP + dUDP | cytosol | 3.2.1.18 | g.3632.peg.601 | -
adenylate kinase (dUTP) | AMP + dUTP <-> ADP + dUDP | cytosol | - | 889204.3.274_17.peg | -
Deoxyuridine Phosphorylase | Deoxyuridine + hydrogenphosphate <-> 2-Deoxy-D-ribose 1-phosphate + uracil | cytosol | 2.4.2.1, 2.4.2.2, 2.4.2.3, 2.4.2.4 | (g.3632.peg.398 or g.3632.peg.644) or g.3632.peg.833 | -
5-Nucleotidase (dAMP) | dAMP(2-) + Water -> 2-deoxyadenosine + hydrogenphosphate | cytosol | 3.1.3.5, 3.1.3.89 | g.3632.peg.1316 | -
5-Nucleotidase (AMP) | AMP + Water -> Adenosine + hydrogenphosphate | cytosol | 3.1.3.5 | g.3632.peg.1316 | -
Adenosine Kinase | Adenosine + ATP -> ADP + AMP + proton | cytosol | 2.7.1.20, 2.7.1.74 | g.3632.peg.717 | -
Purine-Nucleoside Phosphorylase (Adenosine) | Adenosine + hydrogenphosphate <-> Adenine + alpha-D-Ribose 1-phosphate | cytosol | 2.4.2.1 | g.3632.peg.644 or g.3632.peg.398 | -
Purine-Nucleoside Phosphorylase (Xanthosine) | hydrogenphosphate + xanthosine <-> alpha-D-Ribose 1-phosphate + Xanthine | cytosol | 2.4.2.-, 2.4.2.1 | g.3632.peg.644 or g.3632.peg.398 | -
5-Nucleotidase (dGMP) | dGMP + Water -> Deoxyguanosine + hydrogenphosphate | cytosol | 3.1.3.5, 3.1.3.89 | g.3632.peg.1316 | -
guanosine-3,5-bis(diphosphate) 3-diphosphatase | Water + Guanosine 3,5-bis(diphosphate) -> GDP + Diphosphate | cytosol | 3.1.7.2 | g.3632.peg.937 | -
Ribonucleoside-Diphosphate Reductase (ADP) | ADP + Reduced thioredoxin -> dADP + Water + Oxidized thioredoxin | cytosol | 1.17.4.1 | g.3632.peg.777 and g.3632.peg.175 and g.3632.peg.1704 | -
adenylate kinase (dATP) | AMP + dATP <-> ADP + dADP | cytosol | - | 889204.3.274_17.peg | -
guanylate kinase (GMPdATP) | dATP + GMP <-> dADP + GDP | cytosol | 2.7.4.8 | g.3632.peg.601 | -
ATP:AMP Phosphotransferase Ec:2.7.4.11 | ATP + dAMP(2-) <-> ADP + dADP | cytosol | 2.7.4.11 | g.3632.peg.1336 | -
Ribonucleoside-Diphosphate Reductase (GDP) | GDP + Reduced thioredoxin -> dGDP + Water + Oxidized thioredoxin | cytosol | 1.17.4.1 | g.3632.peg.777 and g.3632.peg.175 and g.3632.peg.1704 | -
Ribonucleoside-Diphosphate Reductase (UDP) | Reduced thioredoxin + UDP -> dUDP + Water + Oxidized thioredoxin | cytosol | 1.17.4.1 | g.3632.peg.777 and g.3632.peg.175 and g.3632.peg.1704 | -
ribonucleoside-triphosphate reductase (ATP) | ATP + Reduced thioredoxin -> dATP + Water + Oxidized thioredoxin | cytosol | 1.17.4.2 | g.3632.peg.428 or g.3632.peg.1003 | -
ribonucleoside-triphosphate reductase (GTP) | GTP + Reduced thioredoxin -> dGTP + Water + Oxidized thioredoxin | cytosol | 1.17.4.2 | g.3632.peg.1003 or g.3632.peg.428 | -
Nucleoside triphosphate tripolyhydrolase | dGTP + Water -> Deoxyguanosine + triphosphate(5-) | cytosol | 3.1.5.1 | g.3632.peg.769 | -
adenylate kinase (Inorganic triphosphate) | AMP + triphosphate(5-) <-> ADP + Diphosphate | cytosol | 2.7.4.3 | g.3632.peg.1336 | -
ribonucleoside-triphosphate reductase (UTP) | Reduced thioredoxin + UTP -> dUTP + Water + Oxidized thioredoxin | cytosol | 1.17.4.2 | g.3632.peg.428 or g.3632.peg.1003 | -
Thymidine Kinase (ATP:Thymidine) | ATP + Thymidine -> ADP + dTMP + proton | cytosol | 2.7.1.145, 2.7.1.21 | g.3632.peg.434 | -
UMP Kinase | ATP + UMP <-> ADP + UDP | cytosol | 2.7.4.14, 2.7.4.22, 2.7.4.4 | 889204.3.peg.1699 | -
Uridine triphosphate:AMP phosphotransferase | AMP + UTP <-> ADP + UDP | cytosol | 2.7.4.10 | 889204.3.274_17.peg | -
Adenylosuccinate Synthase | L-aspartate + GTP + IMP -> N6-(1,2-Dicarboxyethyl)-AMP + GDP + 2 proton + hydrogenphosphate | cytosol | 6.3.4.4 | 889204.3.386.peg | -
Guanylate Kinase (GMP:ATP) | ATP + GMP <-> ADP + GDP | cytosol | 2.7.4.8 | g.3632.peg.601 or g.3632.peg.601 | -
GMP Reductase | GMP + 2 proton + Nicotinamide adenine dinucleotide phosphate - reduced -> IMP + Nicotinamide adenine dinucleotide phosphate + Ammonium | cytosol | 1.7.1.7 | 889204.3.1629.peg | -
IMP Dehydrogenase | Water + IMP + Nicotinamide adenine dinucleotide -> proton + Nicotinamide adenine dinucleotide - reduced + Xanthosine 5-phosphate | cytosol | 1.1.1.205 | 889204.3.126_19.peg or 889204.3.127_19.peg | -
GMP Synthase | ATP + L-glutamine + Water + Xanthosine 5-phosphate -> AMP + L-glutamate + GMP + 2 proton + Diphosphate | cytosol | 6.3.5.2 | 889204.3.1164.peg or 889204.3.362_17.peg | -
5-Nucleotidase (GMP) | GMP + Water -> Guanosine + hydrogenphosphate | cytosol | 3.1.3.5 | g.3632.peg.1316 | -
5-Nucleotidase (XMP) | Water + Xanthosine 5-phosphate -> hydrogenphosphate + xanthosine | cytosol | 3.1.3.5 | g.3632.peg.1316 | -

Genes: 889204.3.274_17.peg, g.3632.peg.1336, g.3632.peg.8, g.3632.peg.717, g.3632.peg.439, 889204.3.386.peg, g.3632.peg.666, g.3632.peg.338, g.3632.peg.1639, g.3632.peg.601, g.3632.peg.116, g.3632.peg.434, g.3632.peg.398, g.3632.peg.644, g.3632.peg.833, 889204.3.1629.peg, 889204.3.1164.peg, 889204.3.362_17.peg, 889204.3.126_19.peg, 889204.3.127_19.peg, g.3632.peg.1316, g.3632.peg.769, g.3632.peg.937, g.3632.peg.777, g.3632.peg.175, g.3632.peg.1704, g.3632.peg.428, g.3632.peg.1003, 889204.3.1119_20.peg, 889204.3.peg.1699